39488.0 (lanl/friendlyNets): Reactions with no subsystem (part 1 of 2)
Organism: Anaerobutyricum hallii
239 reactions and 205 genes.

- fa6 + ATP + CoA -> AMP + fa6coa + PPi in the cytosol. FACOAL160(ISO) (EC 6.2.1.3), encoded by QUF81344.1 or QUF80107.1 or QUF81849.1.
- 24 CDPglycerol + Diglucosyl-1,2 diisohexadecanoylglycerol <-> Isohexadecanoyllipoteichoic acid (n=24), linked, unsubstituted + 24 CMP + 24 H+ in the cytosol. isohexadecanoyl-lipoteichoic acid synthesis (n=24), linked, unsubstituted (EC 2.7.8.12), encoded by QUF79291.1 or QUF80089.1.
- -> DNA replication in the cytosol. DNA replication, encoded by (QUF81584.1 and QUF80279.1 and (QUF79464.1 or QUF79695.1 or QUF80162.1) and QUF80061.1 and (QUF79932.1 or QUF81770.1) and QUF79377.1 and QUF80283.1 and QUF80554.1 and QUF80873.1 and QUF81308.1 and QUF80284.1 and QUF79378.1 and QUF80280.1 and QUF79043.1 and QUF80289.1 and QUF81605.1) or QUF81097.1 or QUF79507.1.
- 0.00719528 Siroheme + 0.00719528 Mn2+ + 0.00309563 glycerol teichoic acid (n=45), linked, unsubstituted + 0.0251172 Phosphatidylglycerol dioctadecanoyl + 0.00309563 Stearoyllipoteichoic acid (n=24), linked, glucose substituted + 0.00719528 Heme + 0.0251172 Stearoylcardiolipin (B. subtilis) + 0.00309563 Stearoyllipoteichoic acid (n=24), linked, N-acetyl-D-glucosamine + 0.00309563 glycerol teichoic acid (n=45), linked, D-ala substituted + 0.00309563 tcam + 0.00309563 Stearoyllipoteichoic acid (n=24), linked, D-alanine substituted + 0.00719528 Cl- + 0.00309563 glycerol teichoic acid (n=45), linked, glucose substituted + 0.0116907 dGTP + 0.00719528 S-Adenosyl-L-methionine + 0.409331 Glycine + 0.176189 L-Phenylalanine + RNA transcription + Protein biosynthesis + 0.161028 L-Proline + 0.00719528 Calomide + 0.00719528 Tetrahydrofolate + 0.00719528 FAD + 0.0544956 L-Tryptophan + 0.0151845 TTP + 0.0424026 GTP + 0.11104 L-Tyrosine + 0.186842 L-Threonine + 0.00309563 Stearoyllipoteichoic acid (n=24), linked, unsubstituted + 0.267561 L-Alanine + 0.00719528 Sulfate + 0.0261242 CTP + 0.261005 L-Glutamine + 0.0251172 phosphatidylethanolamine dioctadecanoyl + 41.2914 ATP + 0.00719528 NADP + 0.056954 L-Cysteine + 0.00719528 Fe2+ + 0.00719528 BIOT + 0.193398 L-Arginine + 0.00719528 Putrescine + 0.34746 L-Leucine + 0.00719528 UDP-N-acetylglucosamine + 0.00719528 CoA + 0.00719528 ACP + 0.00719528 Spermidine + 0.148326 L-Aspartate + 0.00719528 TPP + 0.00719528 Mg + 0.00309563 Bactoprenyl diphosphate + 0.00719528 NAD + DNA replication + 0.261005 L-Glutamate + 0.00309563 Peptidoglycan polymer (n subunits) + 0.0151845 dATP + 0.00719528 FMN + 0.00719528 Ca2+ + 0.00719528 K+ + 0.216753 L-Serine + 0.00719528 GSH + 0.00719528 Zn2+ + 0.00719528 Menaquinone 8 + 0.307716 L-Valine + 0.148326 L-Asparagine + 41.257 H+ + 0.0819482 L-Histidine + 0.113498 L-Methionine + 0.0116907 dCTP + 0.00719528 Riboflavin + 0.270429 L-Isoleucine + 0.0282247 UTP + 0.00719528 5-Methyltetrahydrofolate + 0.00719528 fe3 + 0.323695 L-Lysine + 0.00719528 10-Formyltetrahydrofolate + 0.00719528 Ubiquinone-8 + 0.00719528 Co2+ + 0.00719528 Cu2+ + 0.00719528 Pyridoxal phosphate + 0.00719528 2-Demethylmenaquinone 8 -> Biomass + 0.00719528 Cobinamide + 41.2498 Phosphate + 0.00719528 apo-ACP + 0.00719528 Dimethylbenzimidazole + 41.257 ADP + 0.0123825 Peptidoglycan polymer (n-1 subunits) + 45.354 H2O + 0.184897 PPi in the cytosol. biomass, no gene assigned.
- Peptidoglycan polymer (n-1 subunits) + Undecaprenyl-diphospho-N-acetylmuramoyl--N-acetylglucosamine-L-ala-D-glu-meso-2-6-diaminopimeloyl-D-ala-D-ala <-> Bactoprenyl diphosphate + Peptidoglycan polymer (n subunits) in the cytosol. Peptidoglycan subunit synthesis, encoded by QUF80444.1 or QUF79530.1.
- Prenol-45n teichoic acid-glucose substituted + Peptidoglycan polymer (n-1 subunits) -> H+ + Undecaprenylphosphate + glycerol teichoic acid (n=45), linked, glucose substituted in the cytosol. Teichoic acid (glucose substituted) export (EC 3.6.3.40), no gene assigned.
- Prenol-45n teichoic acid + Peptidoglycan polymer (n-1 subunits) -> H+ + Undecaprenylphosphate + glycerol teichoic acid (n=45), linked, unsubstituted in the cytosol. Teichoic acid (unsubstituted) export (EC 3.6.3.40), no gene assigned.
- Prenol-45n teichoic acid-alanine substituted + Peptidoglycan polymer (n-1 subunits) -> H+ + Undecaprenylphosphate + glycerol teichoic acid (n=45), linked, D-ala substituted in the cytosol. Teichoic acid (D-alanine substituted) export (EC 3.6.3.40), no gene assigned.
- H2O + gly-asp-L <-> Glycine + L-Aspartate in the cytosol. aminopeptidase (EC 3.4.13.18), encoded by QUF80465.1 or QUF81075.1 or QUF80813.1.
- Gly-Phe + H2O <-> L-Phenylalanine + Glycine in the cytosol. Gly-Phe aminopeptidase (EC 3.4.11.2), encoded by QUF80465.1 or QUF81075.1 or QUF80813.1.
- L-alanylglycine + H2O <-> L-Alanine + Glycine in the cytosol. aminopeptidase (EC 3.4.13.18), encoded by QUF80465.1 or QUF81075.1 or QUF80813.1.
- Gly-Tyr + H2O <-> L-Tyrosine + Glycine in the cytosol. Gly-Try aminopeptidase (EC 3.4.11.2), encoded by QUF80465.1 or QUF81075.1 or QUF80813.1.
- Gly-Gln + H2O <-> Glycine + L-Glutamine in the cytosol. aminopeptidase (EC 3.4.13.18), encoded by QUF80465.1 or QUF81075.1 or QUF80813.1.
- Gly-Cys + H2O <-> Glycine + L-Cysteine in the cytosol. Gly-Cys aminopeptidase (EC 3.4.11.2), encoded by QUF80465.1 or QUF81075.1 or QUF80813.1.
- gly-glu-L + H2O <-> L-Glutamate + Glycine in the cytosol. methionyl aminopeptidase, encoded by QUF80465.1 or QUF81075.1 or QUF80813.1.
- 10-Formyltetrahydrofolate + ATP + L-Glutamate -> 10-Formyl-THF-L-glutamate + ADP + Phosphate + H+ in the cytosol. 10-Formyltetrahydrofolate:L-glutamate ligase (ADP-forming) (EC 6.3.2.12, 6.3.2.17), encoded by (QUF79717.1 or QUF81564.1) and (QUF79717.1 or QUF81564.1).
- ala-L-glu-L + H2O <-> L-Glutamate + L-Alanine in the cytosol. methionyl aminopeptidase, encoded by QUF80465.1 or QUF81075.1 or QUF80813.1.
- ala-L-Thr-L + H2O <-> L-Threonine + L-Alanine in the cytosol. methionyl aminopeptidase, encoded by QUF80465.1 or QUF81075.1 or QUF80813.1.
- Ala-Gln + H2O <-> L-Alanine + L-Glutamine in the cytosol. aminopeptidase (EC 3.4.13.18), encoded by QUF80465.1 or QUF81075.1 or QUF80813.1.
- ala-L-asp-L + H2O <-> L-Alanine + L-Aspartate in the cytosol. aminopeptidase (EC 3.4.13.18), encoded by QUF80465.1 or QUF81075.1 or QUF80813.1.
- Ala-His + H2O <-> L-Alanine + L-Histidine in the cytosol. aminopeptidase (EC 3.4.13.18), encoded by QUF80465.1 or QUF81075.1 or QUF80813.1.
- met-L-ala-L + H2O + H+ <-> L-Alanine + L-Methionine in the cytosol. methionyl aminopeptidase, encoded by QUF80465.1 or QUF81075.1 or QUF80813.1.
- Gly-Met + H2O <-> Glycine + L-Methionine in the cytosol. aminopeptidase (EC 3.4.13.18), encoded by QUF80465.1 or QUF81075.1 or QUF80813.1.
- Gly-Leu + H2O <-> Glycine + L-Leucine in the cytosol. Gly-Leu aminopeptidase (EC 3.4.11.2), encoded by QUF80465.1 or QUF81075.1 or QUF80813.1.
- gly-asn-L + H2O <-> L-Asparagine + Glycine in the cytosol. methionyl aminopeptidase, encoded by QUF80465.1 or QUF81075.1 or QUF80813.1.
- GTP + Sulfate + H2O + ATP -> GDP + APS + Phosphate + PPi + H+ in the cytosol. Sulfate adenyltransferase, encoded by (QUF79880.1 or QUF80198.1) and (QUF80199.1 or QUF79881.1).
- 1-Acyl-sn-glycero-3-phosphoethanolamine hexadec-9-enoyl + H2O <-> Glycerophosphoethanolamine + hexadecenoate + H+ in the cytosol. Lysophospholipase L1 (2-acylglycerophosphoethanolamine, n-C16:1) (periplasm) (EC 3.1.1.5), encoded by QUF81580.1.
- 2-Acyl-sn-glycero-3-phosphoethanolamine dodecanoyl + H2O <-> H+ + Glycerophosphoethanolamine + ddca in the cytosol. Lysophospholipase L2 (2-acylglycerophosphoethanolamine, n-C12:0) (EC 3.1.1.5), encoded by QUF81580.1.
- L-2-Lysophosphatidylethanolamine + H2O <-> H+ + Glycerophosphoethanolamine + octadecenoate in the cytosol. Lysophospholipase L1 (2-acylglycerophosphoethanolamine, n-C18:1) (periplasm) (EC 3.1.1.5), encoded by QUF81580.1.
- 2-Acyl-sn-glycero-3-phosphoethanolamine (n-C16:0) + H2O <-> Palmitate + H+ + Glycerophosphoethanolamine in the cytosol. Lysophospholipase L2 (2-acylglycerophosphoethanolamine, n-C16:0) (EC 3.1.1.5), encoded by QUF81580.1.
- 1-hexadecanoyl-sn-glycerol 3-phosphate + H2O <-> 2 H+ + Glycerol-3-phosphate + Palmitate in the cytosol. Lysophospholipase L1 (2-acylglycerophosphotidate, n-C16:0) (periplasm) (EC 3.1.1.5), encoded by QUF81580.1.
- Glycerol-3-phosphate + CDP-1,2-diisopentadecanoylglycerol <-> Diisopentadecanoylphosphatidylglycerophosphate + CMP in the cytosol. isopentadecanoyl-CDPdiacylglycerol:sn-glycerol-3-phosphate 3-phosphatidyltransferase (EC 2.7.8.5), encoded by QUF81696.1.
- 2-dodecanoyl-sn-glycerol 3-phosphate + H2O <-> ddca + 2 H+ + Glycerol-3-phosphate in the cytosol. Lysophospholipase L2 (2-acylglycerophosphotidate, n-C12:0) (EC 3.1.1.5), encoded by QUF81580.1.
- 1-dodecanoyl-sn-glycerol 3-phosphate + H2O <-> H+ + Glycerol-3-phosphate + ddca in the cytosol. Lysophospholipase L1 (2-acylglycerophosphotidate, n-C12:0) (periplasm) (EC 3.1.1.5), encoded by QUF81580.1.
- 2-octadec-11-enoyl-sn-glycerol 3-phosphate + H2O <-> octadecenoate + 2 H+ + Glycerol-3-phosphate in the cytosol. Lysophospholipase L2 (2-acylglycerophosphotidate, n-C18:1) (EC 3.1.1.5), encoded by QUF81580.1.
- 1-octadec-11-enoyl-sn-glycerol 3-phosphate + H2O <-> 2 H+ + Glycerol-3-phosphate + octadecenoate in the cytosol. Lysophospholipase L1 (2-acylglycerophosphotidate, n-C18:1) (periplasm) (EC 3.1.1.5), encoded by QUF81580.1.
- Glycerol-3-phosphate + CDP-1,2-dianteisopentadecanoylglycerol <-> Dianteisopentadecanoylphosphatidylglycerophosphate + CMP in the cytosol. anteisopentadecanoyl-CDPdiacylglycerol:sn-glycerol-3-phosphate 3-phosphatidyltransferase (EC 2.7.8.5), encoded by QUF81696.1.
- CDP-1,2-dihexadecanoylglycerol + Glycerol-3-phosphate <-> Phosphatidylglycerophosphate dihexadecanoyl + CMP in the cytosol. Phosphatidylglycerol synthase (n-C16:0) (EC 2.7.8.5), encoded by QUF81696.1.
- CDP-1,2-dioctadec-11-enoylglycerol + Glycerol-3-phosphate <-> Phosphatidylglycerophosphate dioctadec-11-enoyl + CMP in the cytosol. Phosphatidylglycerol synthase (n-C18:1) (EC 2.7.8.5), encoded by QUF81696.1.
- 2-octadecanoyl-sn-glycerol 3-phosphate + H2O <-> ocdca + 2 H+ + Glycerol-3-phosphate in the cytosol. Lysophospholipase L2 (2-acylglycerophosphotidate, n-C18:0) (EC 3.1.1.5), encoded by QUF81580.1.
- 1-octadecanoyl-sn-glycerol 3-phosphate + H2O <-> H+ + Glycerol-3-phosphate + ocdca in the cytosol. Lysophospholipase L1 (2-acylglycerophosphotidate, n-C18:0) (periplasm) (EC 3.1.1.5), encoded by QUF81580.1.
- Glycerol-3-phosphate + CDP-1,2-diisohexadecanoylglycerol <-> Diisohexadecanoylphosphatidylglycerophosphate + CMP in the cytosol. isohexadecanoyl-CDPdiacylglycerol:sn-glycerol-3-phosphate 3-phosphatidyltransferase (EC 2.7.8.5), encoded by QUF81696.1.
- 2-hexadec-9-enoyl-sn-glycerol 3-phosphate + H2O <-> 2 H+ + Glycerol-3-phosphate + hexadecenoate in the cytosol. Lysophospholipase L2 (2-acylglycerophosphotidate, n-C16:1) (EC 3.1.1.5), encoded by QUF81580.1.
- Glycerol-3-phosphate + Dodecanoyl-ACP -> ACP + 1-dodecanoyl-sn-glycerol 3-phosphate in the cytosol. glycerol-3-phosphate acyltransferase (C12:0) (EC 2.3.1.15), encoded by QUF80984.1 or QUF79780.1.
- ATP + ACP + hexadecenoate -> Hexadecenoyl-ACP + PPi + AMP + 2 H+ in the cytosol. acyl-[acyl-carrier-protein] synthetase  (n-C16:1) (EC 6.2.1.20), encoded by QUF80984.1 or QUF79780.1.
- ATP + ddca + ACP -> PPi + AMP + H+ + Dodecanoyl-ACP in the cytosol. laurate-[acyl-carrier-protein] ligase (EC 6.2.1.20), encoded by QUF80984.1 or QUF79780.1.
- ATP + ACP + tetradecenoate -> PPi + AMP + 2 H+ + Tetradecenoyl-ACP in the cytosol. acyl-[acyl-carrier-protein] synthetase  (n-C14:1) (EC 6.2.1.20), encoded by QUF80984.1 or QUF79780.1.
- Tetradecenoyl-ACP + 2 H+ + Glycerol-3-phosphate -> ACP + 1-tetradec-7-enoyl-sn-glycerol 3-phosphate in the cytosol. glycerol-3-phosphate acyltransferase (C14:1) (EC 2.3.1.15), encoded by QUF80984.1 or QUF79780.1.
- 1-tetradec-7-enoyl-sn-glycerol 3-phosphate + H2O -> tetradecenoate + 2 H+ + Glycerol-3-phosphate in the cytosol. Lysophospholipase L1 (2-acylglycerophosphotidate, n-C14:1) (periplasm) (EC 3.1.1.5), encoded by QUF81580.1.
- Glycerol-3-phosphate + CDP-1,2-dioctadecanoylglycerol <-> Phosphatidylglycerophosphate dioctadecanoyl + CMP in the cytosol. Phosphatidylglycerol synthase (n-C18:0) (EC 2.7.8.5), encoded by QUF81696.1.
- H2O + Phosphatidylglycerophosphate dioctadecanoyl -> Phosphate + H+ + Phosphatidylglycerol dioctadecanoyl in the cytosol. phosphatidylglycerol phosphate phosphatase (n-C18:0) (EC 3.1.3.27), no gene assigned.
- 2 Phosphatidylglycerol dioctadecanoyl -> Glycerol + Stearoylcardiolipin (B. subtilis) in the cytosol. stearoyl-cardiolipin synthase, no gene assigned.
- 2-hexadecanoyl-sn-glycerol 3-phosphate + H2O <-> 2 H+ + Glycerol-3-phosphate + Palmitate in the cytosol. Lysophospholipase L2 (2-acylglycerophosphotidate, n-C16:0) (EC 3.1.1.5), encoded by QUF81580.1.
- Glycerol-3-phosphate + CDP-1,2-ditetradec-7-enoylglycerol <-> Phosphatidylglycerophosphate ditetradec-7-enoyl + CMP in the cytosol. Phosphatidylglycerol synthase (n-C14:1) (EC 2.7.8.5), encoded by QUF81696.1.
- 2-tetradecanoyl-sn-glycerol 3-phosphate + H2O <-> 2 H+ + Glycerol-3-phosphate + Myristic acid in the cytosol. Lysophospholipase L2 (2-acylglycerophosphotidate, n-C14:0) (EC 3.1.1.5), encoded by QUF81580.1.
- Glycerol-3-phosphate + CDP-1,2-dianteisoheptadecanoylglycerol <-> Dianteisoheptadecanoylphosphatidylglycerophosphate + CMP in the cytosol. anteisoheptadecanoyl-CDPdiacylglycerol:sn-glycerol-3-phosphate 3-phosphatidyltransferase (EC 2.7.8.5), encoded by QUF81696.1.
- Glycerol-3-phosphate + CDP-1,2-ditetradecanoylglycerol <-> Phosphatidylglycerophosphate ditetradecanoyl + CMP in the cytosol. Phosphatidylglycerol synthase (n-C14:0) (EC 2.7.8.5), encoded by QUF81696.1.
- Glycerol-3-phosphate + CDP-1,2-diisoheptadecanoylglycerol <-> Diisoheptadecanoylphosphatidylglycerophosphate + CMP in the cytosol. isoheptadecanoyl-CDPdiacylglycerol:sn-glycerol-3-phosphate 3-phosphatidyltransferase (EC 2.7.8.5), encoded by QUF81696.1.
- Palmitoyl-ACP + 2 H+ + Glycerol-3-phosphate -> ACP + 1-hexadecanoyl-sn-glycerol 3-phosphate in the cytosol. glycerol-3-phosphate acyltransferase (C16:0) (EC 2.3.1.15), encoded by QUF80984.1 or QUF79780.1.
- 1-hexadec-9-enoyl-sn-glycerol 3-phosphate + H2O <-> 2 H+ + Glycerol-3-phosphate + hexadecenoate in the cytosol. Lysophospholipase L1 (2-acylglycerophosphotidate, n-C16:1) (periplasm) (EC 3.1.1.5), encoded by QUF81580.1.
- Glycerol-3-phosphate + CDP-1,2-diisotetradecanoylglycerol <-> Diisotetradecanoylphosphatidylglycerophosphate + CMP in the cytosol. isotetradecanoyl-CDPdiacylglycerol:sn-glycerol-3-phosphate 3-phosphatidyltransferase (EC 2.7.8.5), encoded by QUF81696.1.
- H2O + 1-tetradecanoyl-sn-glycerol 3-phosphate <-> H+ + Glycerol-3-phosphate + Myristic acid in the cytosol. Lysophospholipase L1 (2-acylglycerophosphotidate, n-C14:0) (periplasm) (EC 3.1.1.5), encoded by QUF81580.1.
- Glycerol-3-phosphate + CDP-1,2-didodecanoylglycerol <-> Phosphatidylglycerophosphate didodecanoyl + CMP in the cytosol. Phosphatidylglycerol synthase (n-C12:0) (EC 2.7.8.5), encoded by QUF81696.1.
- Glycerol-3-phosphate + CDP-1,2-dihexadec-9-enoylglycerol <-> Phosphatidylglycerophosphate dihexadec-9-enoyl + CMP in the cytosol. Phosphatidylglycerol synthase (n-C16:1) (EC 2.7.8.5), encoded by QUF81696.1.
- 2-Acyl-sn-glycero-3-phosphoethanolamine tetradecanoyl + H2O <-> Myristic acid + H+ + Glycerophosphoethanolamine in the cytosol. Lysophospholipase L2 (2-acylglycerophosphoethanolamine, n-C14:0) (EC 3.1.1.5), encoded by QUF81580.1.
- 2-Acyl-sn-glycero-3-phosphoethanolamine octadec-11-enoyl + H2O <-> H+ + Glycerophosphoethanolamine + octadecenoate in the cytosol. Lysophospholipase L2 (2-acylglycerophosphoethanolamine, n-C18:1) (EC 3.1.1.5), encoded by QUF81580.1.
- 2-Acyl-sn-glycero-3-phosphoethanolamine (n-C18:0) + H2O <-> H+ + Glycerophosphoethanolamine + ocdca in the cytosol. Lysophospholipase L2 (2-acylglycerophosphoethanolamine, n-C18:0) (EC 3.1.1.5), encoded by QUF81580.1.
- 1-Acyl-sn-glycero-3-phosphoethanolamine tetradecanoyl + H2O <-> H+ + Glycerophosphoethanolamine + Myristic acid in the cytosol. Lysophospholipase L1 (2-acylglycerophosphoethanolamine, n-C14:0) (periplasm) (EC 3.1.1.5), encoded by QUF81580.1.
- 1-Acyl-sn-glycero-3-phosphoethanolamine dodecanoyl + H2O <-> H+ + Glycerophosphoethanolamine + ddca in the cytosol. Lysophospholipase L1 (2-acylglycerophosphoethanolamine, n-C12:0) (periplasm) (EC 3.1.1.5), encoded by QUF81580.1.
- 1-Acyl-sn-glycero-3-phosphoethanolamine hexadecanoyl + H2O <-> H+ + Palmitate + Glycerophosphoethanolamine in the cytosol. Lysophospholipase L1 (2-acylglycerophosphoethanolamine, n-C16:0) (periplasm) (EC 3.1.1.5), encoded by QUF81580.1.
- 1-Acyl-sn-glycero-3-phosphoglycerol hexadecanoyl + H2O <-> H+ + Palmitate + Glycerophosphoglycerol in the cytosol. Lysophospholipase L1 (2-acylglycerophosphoglycerol, n-C16:0) (periplasm) (EC 3.1.1.5), encoded by QUF81580.1.
- 2-Acyl-sn-glycero-3-phosphoglycerol hexadecanoyl + H2O <-> H+ + Palmitate + Glycerophosphoglycerol in the cytosol. Lysophospholipase L2 (2-acylglycerophosphoglycerol, n-C16:0) (EC 3.1.1.5), encoded by QUF81580.1.
- 1-Acyl-sn-glycero-3-phosphoglycerol hexadec-9-enoyl + H2O <-> Glycerophosphoglycerol + H+ + hexadecenoate in the cytosol. Lysophospholipase L1 (2-acylglycerophosphoglycerol, n-C16:1) (periplasm) (EC 3.1.1.5), encoded by QUF81580.1.
- 2-Acyl-sn-glycero-3-phosphoglycerol dodecanoyl + H2O <-> H+ + ddca + Glycerophosphoglycerol in the cytosol. Lysophospholipase L2 (2-acylglycerophosphoglycerol, n-C12:0) (EC 3.1.1.5), encoded by QUF81580.1.
- 1-Acyl-sn-glycero-3-phosphoglycerol dodecanoyl + H2O <-> H+ + ddca + Glycerophosphoglycerol in the cytosol. Lysophospholipase L1 (2-acylglycerophosphoglycerol, n-C12:0) (periplasm) (EC 3.1.1.5), encoded by QUF81580.1.
- 1-Acyl-sn-glycero-3-phosphoglycerol octadecanoyl + H2O <-> H+ + ocdca + Glycerophosphoglycerol in the cytosol. Lysophospholipase L1 (2-acylglycerophosphoglycerol, n-C18:0) (periplasm) (EC 3.1.1.5), encoded by QUF81580.1.
- 2-Acyl-sn-glycero-3-phosphoglycerol octadecanoyl + H2O <-> H+ + ocdca + Glycerophosphoglycerol in the cytosol. Lysophospholipase L2 (2-acylglycerophosphoglycerol, n-C18:0) (EC 3.1.1.5), encoded by QUF81580.1.
- 1-Acyl-sn-glycero-3-phosphoglycerol tetradec-7-enoyl + H2O <-> H+ + Glycerophosphoglycerol + tetradecenoate in the cytosol. Lysophospholipase L1 (2-acylglycerophosphoglycerol, n-C14:1) (periplasm) (EC 3.1.1.5), encoded by QUF81580.1.
- 2-Acyl-sn-glycero-3-phosphoglycerol tetradecanoyl + H2O <-> H+ + Glycerophosphoglycerol + Myristic acid in the cytosol. Lysophospholipase L2 (2-acylglycerophosphoglycerol, n-C14:0) (EC 3.1.1.5), encoded by QUF81580.1.
- 2-Acyl-sn-glycero-3-phosphoglycerol octadec-11-enoyl + H2O <-> H+ + Glycerophosphoglycerol + octadecenoate in the cytosol. Lysophospholipase L2 (2-acylglycerophosphoglycerol, n-C18:1) (EC 3.1.1.5), encoded by QUF81580.1.
- 1-Acyl-sn-glycero-3-phosphoglycerol tetradecanoyl + H2O <-> H+ + Glycerophosphoglycerol + Myristic acid in the cytosol. Lysophospholipase L1 (2-acylglycerophosphoglycerol, n-C14:0) (periplasm) (EC 3.1.1.5), encoded by QUF81580.1.
- 1-Acyl-sn-glycero-3-phosphoglycerol octadec-11-enoyl + H2O <-> H+ + Glycerophosphoglycerol + octadecenoate in the cytosol. Lysophospholipase L1 (2-acylglycerophosphoglycerol, n-C18:1) (periplasm) (EC 3.1.1.5), encoded by QUF81580.1.
- 2-Acyl-sn-glycero-3-phosphoglycerol hexadec-9-enoyl + H2O <-> H+ + Glycerophosphoglycerol + hexadecenoate in the cytosol. Lysophospholipase L2 (2-acylglycerophosphoglycerol, n-C16:1) (EC 3.1.1.5), encoded by QUF81580.1.
- ATP + CoA + hexadecenoate -> Hexadecenoyl-CoA + PPi + AMP in the cytosol. fatty-acid--CoA ligase (hexadecenoate), peroxisomal, encoded by QUF81344.1 or QUF80107.1 or QUF81849.1.
- 2-Acyl-sn-glycero-3-phosphoethanolamine hexadec-9-enoyl + H2O <-> H+ + Glycerophosphoethanolamine + hexadecenoate in the cytosol. Lysophospholipase L2 (2-acylglycerophosphoethanolamine, n-C16:1) (EC 3.1.1.5), encoded by QUF81580.1.
- 1-Acyl-sn-glycero-3-phosphoethanolamine tetradec-7-enoyl + H2O <-> H+ + Glycerophosphoethanolamine + tetradecenoate in the cytosol. Lysophospholipase L1 (2-acylglycerophosphoethanolamine, n-C14:1) (periplasm) (EC 3.1.1.5), encoded by QUF81580.1.
- ATP + CoA + octadecenoate -> Octadecenoyl-CoA + PPi + AMP in the cytosol. fatty-acid--CoA ligase (octadecenoate), encoded by QUF81344.1 or QUF80107.1 or QUF81849.1.
- Myristoyl-ACP + 1-tetradecanoyl-sn-glycerol 3-phosphate + H+ -> ACP + 1,2-ditetradecanoyl-sn-glycerol 3-phosphate in the cytosol. 1-tetradecanoyl-sn-glycerol 3-phosphate O-acyltransferase (n-C14:0) (EC 2.3.1.51), encoded by QUF80403.1.
- CTP + 1,2-ditetradecanoyl-sn-glycerol 3-phosphate -> PPi + H+ + CDP-1,2-ditetradecanoylglycerol in the cytosol. CDP-diacylglycerol synthetase (n-C14:0) (EC 2.7.7.41), encoded by QUF79414.1.
- CDP-1,2-ditetradecanoylglycerol + L-Serine -> phosphatidylserine ditetradecanoyl + CMP + 2 H+ in the cytosol. Phosphatidylserine syntase (n-C14:0) (EC 2.7.8.8), encoded by QUF81788.1.
- 2 H+ + phosphatidylserine ditetradecanoyl -> phosphatidylethanolamine ditetradecanoyl + CO2 in the cytosol. Phosphatidylserine decarboxylase (n-C14:0) (EC 4.1.1.65), encoded by QUF79828.1.
- 1,2-diisohexadecanoyl-sn-glycerol 3-phosphate + CTP -> PPi + H+ + CDP-1,2-diisohexadecanoylglycerol in the cytosol. isohexadecanoyl-phosphatidate cytidylyltransferase (EC 2.7.7.41), encoded by QUF79414.1.
- CDP-1,2-diisohexadecanoylglycerol + L-Serine -> Diisohexadecanoylphosphatidylserine + CMP + 2 H+ in the cytosol. isohexadecanoyl-CDPdiacylglycerol-serine O-phosphatidyltransferase (EC 2.7.8.8), encoded by QUF81788.1.
- 2 H+ + Diisohexadecanoylphosphatidylserine -> Diisohexadecanoylphosphatidylethanolamine + CO2 in the cytosol. isohexadecanoyl-phosphatidylserine decarboxylase (EC 4.1.1.65), encoded by QUF79828.1.
- 12-methyl-3-hydroxy-tetra-decanoyl-ACP <-> 12-methyl-trans-tetra-dec-2-enoyl-ACP + H2O in the cytosol. 12-methyl-3-hydroxy-tetra-decanoyl-ACP hydro-lyase (EC 4.2.1.0), encoded by QUF80990.1.
- LACT + H2O <-> D-Glucose + Galactose in the cytosol. Lactose galactohydrolase (EC 3.2.1.108, 3.2.1.23), encoded by QUF79621.1.
- Maltose + Maltohexaose <-> Maltoheptaose + D-Glucose in the cytosol. Amylomaltase (maltohexaose) (EC 2.4.1.25), encoded by QUF80404.1 or QUF79998.1.
- 1,2-ditetradec-7-enoyl-sn-glycerol 3-phosphate + CTP -> CDP-1,2-ditetradec-7-enoylglycerol + PPi + H+ in the cytosol. CDP-diacylglycerol synthetase (n-C14:1) (EC 2.7.7.41), encoded by QUF79414.1.
- L-Serine + CDP-1,2-ditetradec-7-enoylglycerol -> CMP + 2 H+ + phosphatidylserine ditetradec-7-enoyl in the cytosol. Phosphatidylserine syntase (n-C14:1) (EC 2.7.8.8), encoded by QUF81788.1.
- phosphatidylserine ditetradec-7-enoyl + 2 H+ -> phosphatidylethanolamine ditetradec-7-enoyl + CO2 in the cytosol. Phosphatidylserine decarboxylase (n-C14:1) (EC 4.1.1.65), encoded by QUF79828.1.
- 7-methyl-3-hydroxy-octanoyl-ACP <-> 7-methyl-trans-oct-2-enoyl-ACP + H2O in the cytosol. 7-methyl-3-hydroxy-octanoyl-ACP hydro-lyase (EC 4.2.1.0), encoded by QUF80990.1.
- TTP + NAD -> dTDP + NADP + H+ in the cytosol. NAD kinase (dTTP) (EC 2.7.1.23), encoded by QUF79060.1.
- gly-pro-L + H2O -> Glycine + L-Proline in the cytosol. methionyl aminopeptidase, encoded by QUF80465.1 or QUF81075.1 or QUF80813.1.
- fa4 + ATP + CoA -> fa4coa + PPi + AMP in the cytosol. FACOAL150(anteiso) (EC 6.2.1.3), encoded by QUF81344.1 or QUF80107.1 or QUF81849.1.
- 1,2-diisotetradecanoyl-sn-glycerol 3-phosphate + CTP -> PPi + H+ + CDP-1,2-diisotetradecanoylglycerol in the cytosol. isotetradecanoyl-phosphatidate cytidylyltransferase (EC 2.7.7.41), encoded by QUF79414.1.
- CDP-1,2-diisotetradecanoylglycerol + L-Serine -> Diisotetradecanoylphosphatidylserine + CMP + 2 H+ in the cytosol. isotetradecanoyl-CDPdiacylglycerol-serine O-phosphatidyltransferase (EC 2.7.8.8), encoded by QUF81788.1.
- 2 H+ + Diisotetradecanoylphosphatidylserine -> Diisotetradecanoylphosphatidylethanolamine + CO2 in the cytosol. isotetradecanoyl-phosphatidylserine decarboxylase (EC 4.1.1.65), encoded by QUF79828.1.
- L-Lactate + Ubiquinone-8 -> Ubiquinol-8 + Pyruvate in the cytosol. lactate oxidation (EC 1.1.2.3), encoded by QUF79550.1 or QUF81009.1 or QUF80546.1 or QUF79469.1.
- UTP + Pyruvate -> UDP + Phosphoenolpyruvate + H+ in the cytosol. UTP:pyruvate 2-O-phosphotransferase (EC 2.7.1.40), encoded by QUF80711.1 or QUF80958.1.
- Reducedferredoxin + CO2 + Acetyl-CoA + H+ <-> Oxidizedferredoxin + CoA + Pyruvate in the cytosol. pyruvate ferredoxin oxidoreductase (EC 1.2.7.1), encoded by QUF80077.1.
- Pyruvate + CTP -> Phosphoenolpyruvate + H+ + CDP in the cytosol. CTP:pyruvate 2-O-phosphotransferase (EC 2.7.1.40), encoded by QUF80711.1 or QUF80958.1.
- H2O + ATP + CO2 + Pyruvate -> ADP + Phosphate + Oxaloacetate + 2 H+ in the cytosol. pyruvate carboxylase, no gene assigned.
- Indolepyruvate + CoA + Oxidizedferredoxin <-> S-2-(Indol-3-yl)acetyl-CoA + CO2 + Reducedferredoxin in the cytosol. 3-(indol-3-yl)pyruvate:ferredoxin oxidoreductase (decarboxylating,CoA-indole-acetylating) (EC 1.2.7.8), encoded by QUF81337.1 or QUF81338.1.
- Diglucosyl-1,2 diisoheptadecanoylglycerol + 24 CDPglycerol <-> Isoheptadecanoyllipoteichoic acid (n=24), linked, unsubstituted + 24 CMP + 24 H+ in the cytosol. isoheptadecanoyl-lipoteichoic acid synthesis (n=24), linked, unsubstituted (EC 2.7.8.12), encoded by QUF79291.1 or QUF80089.1.
- Undecaprenyl-diphospho-N-acetylmuramoyl-(N-acetylglucosamine)-L-alanyl-D-glutamyl-L-lysyl-D-alanyl-D-alanine + ATP + NH3 -> Undecaprenyl-diphospho-N-acetylmuramoyl-(N-acetylglucosamine)-L-alanyl-D-glutaminyl-L-lysyl-D-alanyl-D-alanine + ADP + Phosphate + H+ in the cytosol. Undecaprenyl-diphospho-N-acetylmuramoyl-(N-acetylglucosamine)- (EC 6.3.1.2), encoded by QUF79557.1.
- dATP + H+ + GMP <-> dADP + GDP in the cytosol. guanylate kinase (GMP:dATP), encoded by QUF80869.1.
- 6-methyl-3-hydroxy-octanoyl-ACP <-> 6-methyl-trans-oct-2-enoyl-ACP + H2O in the cytosol. 6-methyl-3-hydroxy-octanoyl-ACP hydro-lyase (EC 4.2.1.0), encoded by QUF80990.1.